# Fatty acid metabolism - Saccharolobus islandicus LAL14/1
KEGG pathway sic01212
Organism: Saccharolobus islandicus LAL14/1 (Prokaryotes > Archaea > Thermoproteota > Saccharolobus)
Genes are placed on KEGG's reference pathway by orthology. The organism may not use every step.
Class: Pathway map

beta-Oxidation (module M00087, partly present)
Step 1: Palmitoyl-CoA => trans-Hexadec-2-enoyl-CoA. Palmitoyl-CoA + FAD <=> trans-Hexadec-2-enoyl-CoA + FADH2 (R01279, EC 1.3.8.7). Catalysed by acyl-CoA dehydrogenase: SiL_2071.
Step 2: trans-Hexadec-2-enoyl-CoA <=> (S)-3-Hydroxyhexadecanoyl-CoA. (S)-3-Hydroxyhexadecanoyl-CoA <=> trans-Hexadec-2-enoyl-CoA + H2O (R04738, EC 4.2.1.17). Catalysed by enoyl-CoA hydratase: SiL_2529.
Step 3: (S)-3-Hydroxyhexadecanoyl-CoA <=> 3-Oxopalmitoyl-CoA. Reaction R04737. No gene is listed for this step.
Step 4: 3-Oxopalmitoyl-CoA <=> Tetradecanoyl-CoA + Acetyl-CoA. Tetradecanoyl-CoA + Acetyl-CoA <=> CoA + 3-Oxopalmitoyl-CoA (R03991, EC 2.3.1.16). Catalysed by acetyl-CoA acyltransferase: SiL_0278.
Step 5: Tetradecanoyl-CoA => trans-Tetradec-2-enoyl-CoA. Tetradecanoyl-CoA + FAD <=> trans-Tetradec-2-enoyl-CoA + FADH2 (R03990, EC 1.3.8.7). Catalysed by acyl-CoA dehydrogenase: SiL_2071.
Step 6: trans-Tetradec-2-enoyl-CoA <=> (S)-3-Hydroxytetradecanoyl-CoA. (S)-3-Hydroxytetradecanoyl-CoA <=> trans-Tetradec-2-enoyl-CoA + H2O (R04740, EC 4.2.1.17). Catalysed by enoyl-CoA hydratase: SiL_2529.
Step 7: (S)-3-Hydroxytetradecanoyl-CoA <=> 3-Oxotetradecanoyl-CoA. Reaction R04739. No gene is listed for this step.
Step 8: 3-Oxotetradecanoyl-CoA <=> Lauroyl-CoA + Acetyl-CoA. Lauroyl-CoA + Acetyl-CoA <=> CoA + 3-Oxotetradecanoyl-CoA (R03858, EC 2.3.1.16). Catalysed by acetyl-CoA acyltransferase: SiL_0278.
Step 9: Lauroyl-CoA => 2-trans-Dodecenoyl-CoA. Lauroyl-CoA + FAD <=> 2-trans-Dodecenoyl-CoA + FADH2 (R03857, EC 1.3.8.7). Catalysed by acyl-CoA dehydrogenase: SiL_2071.
Step 10: 2-trans-Dodecenoyl-CoA <=> (S)-3-Hydroxydodecanoyl-CoA. (S)-3-Hydroxydodecanoyl-CoA <=> 2-trans-Dodecenoyl-CoA + H2O (R04170, EC 4.2.1.17). Catalysed by enoyl-CoA hydratase: SiL_2529.
Step 11: (S)-3-Hydroxydodecanoyl-CoA <=> 3-Oxododecanoyl-CoA. Reaction R04741. No gene is listed for this step.
Step 12: 3-Oxododecanoyl-CoA <=> Decanoyl-CoA + Acetyl-CoA. Decanoyl-CoA + Acetyl-CoA <=> CoA + 3-Oxododecanoyl-CoA (R04742, EC 2.3.1.16). Catalysed by acetyl-CoA acyltransferase: SiL_0278.
Step 13: Decanoyl-CoA => trans-Dec-2-enoyl-CoA. Decanoyl-CoA + FAD <=> trans-Dec-2-enoyl-CoA + FADH2 (R04754, EC 1.3.8.7). Catalysed by acyl-CoA dehydrogenase: SiL_2071.
Step 14: trans-Dec-2-enoyl-CoA <=> (S)-Hydroxydecanoyl-CoA. (S)-Hydroxydecanoyl-CoA <=> trans-Dec-2-enoyl-CoA + H2O (R04744, EC 4.2.1.17). Catalysed by enoyl-CoA hydratase: SiL_2529.
Step 15: (S)-Hydroxydecanoyl-CoA <=> 3-Oxodecanoyl-CoA. Reaction R04743. No gene is listed for this step.
Step 16: 3-Oxodecanoyl-CoA <=> Octanoyl-CoA + Acetyl-CoA. Octanoyl-CoA + Acetyl-CoA <=> CoA + 3-Oxodecanoyl-CoA (R03778, EC 2.3.1.16). Catalysed by acetyl-CoA acyltransferase: SiL_0278.
Step 17: Octanoyl-CoA => trans-Oct-2-enoyl-CoA. Octanoyl-CoA + FAD <=> trans-Oct-2-enoyl-CoA + FADH2 (R03777, EC 1.3.8.7). Catalysed by acyl-CoA dehydrogenase: SiL_2071.
Step 18: trans-Oct-2-enoyl-CoA <=> (S)-3-Hydroxyoctanoyl-CoA. (S)-3-Hydroxyoctanoyl-CoA <=> trans-Oct-2-enoyl-CoA + H2O (R04746, EC 4.2.1.17). Catalysed by enoyl-CoA hydratase: SiL_2529.
Step 19: (S)-3-Hydroxyoctanoyl-CoA <=> 3-Oxooctanoyl-CoA. Reaction R04745. No gene is listed for this step.
Step 20: 3-Oxooctanoyl-CoA <=> Hexanoyl-CoA + Acetyl-CoA. Hexanoyl-CoA + Acetyl-CoA <=> CoA + 3-Oxooctanoyl-CoA (R04747, EC 2.3.1.16). Catalysed by acetyl-CoA acyltransferase: SiL_0278.
Step 21: Hexanoyl-CoA => trans-Hex-2-enoyl-CoA. Hexanoyl-CoA + FAD <=> trans-Hex-2-enoyl-CoA + FADH2 (R04751, EC 1.3.8.7). Catalysed by acyl-CoA dehydrogenase: SiL_2071.
Step 22: trans-Hex-2-enoyl-CoA <=> (S)-Hydroxyhexanoyl-CoA. (S)-Hydroxyhexanoyl-CoA <=> trans-Hex-2-enoyl-CoA + H2O (R04749, EC 4.2.1.17). Catalysed by enoyl-CoA hydratase: SiL_2529.
Step 23: (S)-Hydroxyhexanoyl-CoA <=> 3-Oxohexanoyl-CoA. Reaction R04748. No gene is listed for this step.
Step 24: 3-Oxohexanoyl-CoA <=> Butanoyl-CoA + Acetyl-CoA. Acetyl-CoA + Butanoyl-CoA <=> CoA + 3-Oxohexanoyl-CoA (R01177, EC 2.3.1.16, 2.3.1.9). Catalysed by acetyl-CoA C-acetyltransferase: SiL_0166, SiL_0749, SiL_0750, SiL_1463, SiL_2285, SiL_2456, SiL_2528; acetyl-CoA acyltransferase: SiL_0278.
Step 25: Butanoyl-CoA <=> Crotonoyl-CoA. Butanoyl-CoA + FAD <=> FADH2 + Crotonoyl-CoA (R01175, EC 1.3.8.7). Catalysed by acyl-CoA dehydrogenase: SiL_2071.
Step 26: Crotonoyl-CoA <=> (S)-3-Hydroxybutanoyl-CoA. (S)-3-Hydroxybutanoyl-CoA <=> Crotonoyl-CoA + H2O (R03026, EC 4.2.1.17). Catalysed by enoyl-CoA hydratase: SiL_2529.
Step 27: (S)-3-Hydroxybutanoyl-CoA <=> Acetoacetyl-CoA. Reaction R01975. No gene is listed for this step.
Step 28: Acetoacetyl-CoA <=> Acetyl-CoA. 2 Acetyl-CoA <=> CoA + Acetoacetyl-CoA (R00238, EC 2.3.1.16, 2.3.1.9). Catalysed by acetyl-CoA C-acetyltransferase: SiL_0166, SiL_0749, SiL_0750, SiL_1463, SiL_2285, SiL_2456, SiL_2528; acetyl-CoA acyltransferase: SiL_0278.

Further reactions
Acetoacetyl-[acp] => (3R)-3-Hydroxybutanoyl-[acyl-carrier protein]. (3R)-3-Hydroxybutanoyl-[acyl-carrier protein] + NADP+ <=> Acetoacetyl-[acp] + NADPH + H+ (R04533, EC 1.1.1.100). Catalysed by 3-oxoacyl-[acyl-carrier protein] reductase: SiL_0085, SiL_0099, SiL_0281, SiL_1109, SiL_2097.
3-Oxohexanoyl-[acp] => (3R)-3-Hydroxyhexanoyl-[acyl-carrier protein]. (3R)-3-Hydroxyhexanoyl-[acyl-carrier protein] + NADP+ <=> 3-Oxohexanoyl-[acp] + NADPH + H+ (R04953, EC 1.1.1.100). Catalysed by 3-oxoacyl-[acyl-carrier protein] reductase: SiL_0085, SiL_0099, SiL_0281, SiL_1109, SiL_2097.
3-Oxooctanoyl-[acp] => (3R)-3-Hydroxyoctanoyl-[acyl-carrier protein]. (3R)-3-Hydroxyoctanoyl-[acyl-carrier protein] + NADP+ <=> 3-Oxooctanoyl-[acp] + NADPH + H+ (R04536, EC 1.1.1.100). Catalysed by 3-oxoacyl-[acyl-carrier protein] reductase: SiL_0085, SiL_0099, SiL_0281, SiL_1109, SiL_2097.
3-Oxodecanoyl-[acp] => (3R)-3-Hydroxydecanoyl-[acyl-carrier protein]. (3R)-3-Hydroxydecanoyl-[acyl-carrier protein] + NADP+ <=> 3-Oxodecanoyl-[acp] + NADPH (R04534, EC 1.1.1.100). Catalysed by 3-oxoacyl-[acyl-carrier protein] reductase: SiL_0085, SiL_0099, SiL_0281, SiL_1109, SiL_2097.
3-Oxododecanoyl-[acp] => (3R)-3-Hydroxydodecanoyl-[acyl-carrier protein]. (3R)-3-Hydroxydodecanoyl-[acyl-carrier protein] + NADP+ <=> 3-Oxododecanoyl-[acp] + NADPH + H+ (R04964, EC 1.1.1.100). Catalysed by 3-oxoacyl-[acyl-carrier protein] reductase: SiL_0085, SiL_0099, SiL_0281, SiL_1109, SiL_2097.
3-Oxotetradecanoyl-[acp] => (3R)-3-Hydroxytetradecanoyl-[acyl-carrier protein]. (3R)-3-Hydroxytetradecanoyl-[acyl-carrier protein] + NADP+ <=> 3-Oxotetradecanoyl-[acp] + NADPH + H+ (R04566, EC 1.1.1.100). Catalysed by 3-oxoacyl-[acyl-carrier protein] reductase: SiL_0085, SiL_0099, SiL_0281, SiL_1109, SiL_2097.
3-Oxohexadecanoyl-[acp] => (3R)-3-Hydroxypalmitoyl-[acyl-carrier protein]. (3R)-3-Hydroxypalmitoyl-[acyl-carrier protein] + NADP+ <=> 3-Oxohexadecanoyl-[acp] + NADPH + H+ (R04543, EC 1.1.1.100). Catalysed by 3-oxoacyl-[acyl-carrier protein] reductase: SiL_0085, SiL_0099, SiL_0281, SiL_1109, SiL_2097.
Hexadecanoic acid => Palmitoyl-CoA. ATP + Hexadecanoic acid + CoA <=> AMP + Palmitoyl-CoA + Diphosphate (R01280, EC 6.2.1.3). Catalysed by long-chain-fatty-acid---CoA ligase: SiL_1623, SiL_2146.
3-Oxostearoyl-[acp] => (3R)-3-Hydroxyoctadecanoyl-[acyl-carrier protein]. 3-Oxostearoyl-[acp] + NADPH + H+ <=> (3R)-3-Hydroxyoctadecanoyl-[acyl-carrier protein] + NADP+ (R07763, EC 1.1.1.100). Catalysed by 3-oxoacyl-[acyl-carrier protein] reductase: SiL_0085, SiL_0099, SiL_0281, SiL_1109, SiL_2097.

Modules complete in this genome
beta-Oxidation, acyl-CoA synthesis (M00086)
